# Degradation of aromatic compounds - Terrisporobacter vanillatitrophus
KEGG pathway tvt01220
Organism: Terrisporobacter vanillatitrophus (Prokaryotes > Bacteria > Clostridia > Terrisporobacter)
The steps and any description are KEGG's general ones. This genome's genes are matched to them by orthology.
Only part of this genome's gene assignments is listed here.
Class: Pathway map

Microorganisms are known to be capable of degrading diverse chemical substances including man-made chemicals in the environment that are mostly aromatic compounds. This diagram illustrates combination patterns of reaction modules for biodegradation of aromatic compounds, consisting of three main types of ring dihydroxylation modules, followed by meta- or ortho-cleavage modules, together with an optional preprocessing module for converting methyl group to carboxyl group on the aromatic ring.

Reactions:
- 2-Hydroxymuconate <=> gamma-Oxalocrotonate (R03966, EC 5.3.2.6). Catalysed by 4-oxalocrotonate tautomerase: pptA (TVTCOM_19990).
- Acetaldehyde => Acetyl-CoA. Acetaldehyde + CoA + NAD+ <=> Acetyl-CoA + NADH + H+ (R00228, EC 1.2.1.10). Catalysed by acetaldehyde dehydrogenase / alcohol dehydrogenase: adhE_1 (TVTCOM_05440), adhE_2 (TVTCOM_30030), adhE_3 (TVTCOM_30090).
- 2-Hydroxy-5-methyl-cis,cis-muconate <=> 2-Oxo-5-methyl-cis-muconate (R05389, EC 5.3.2.6). Catalysed by 4-oxalocrotonate tautomerase: pptA.
- 1-Hydroxymethylnaphthalene => 1-Naphthaldehyde. 1-Hydroxymethylnaphthalene + NAD+ <=> 1-Naphthaldehyde + NADH + H+ (R06917, EC 1.1.1.1). Catalysed by acetaldehyde dehydrogenase / alcohol dehydrogenase: adhE_1, adhE_2, adhE_3.
- (2-Naphthyl)methanol => 2-Naphthaldehyde. (2-Naphthyl)methanol + NAD+ <=> 2-Naphthaldehyde + NADH + H+ (R06927, EC 1.1.1.1). Catalysed by acetaldehyde dehydrogenase / alcohol dehydrogenase: adhE_1, adhE_2, adhE_3.
